Fatty acid biosynthesis - Helicobacter pylori Gambia94/24
KEGG pathway heg00061
Organism: Helicobacter pylori Gambia94/24 (Prokaryotes > Bacteria > Campylobacterota > Helicobacter)
Projected from a reference pathway through KEGG orthologs, so not all of it need apply to this organism.
Class: Metabolism > Lipid metabolism

[Fatty acid biosynthesis, elongation (module M00083, complete in this genome)]
(1) Acetyl-[acyl-carrier protein] + Malonyl-[acyl-carrier protein] => Acetoacetyl-[acp]. Acetyl-[acyl-carrier protein] + Malonyl-[acyl-carrier protein] <=> Acetoacetyl-[acp] + CO2 + Acyl-carrier protein (R04355, EC 2.3.1.179). Catalysed by 3-oxoacyl-[acyl-carrier-protein] synthase II: HPGAM_02865.
(2) Acetoacetyl-[acp] <=> (3R)-3-Hydroxybutanoyl-[acyl-carrier protein]. (3R)-3-Hydroxybutanoyl-[acyl-carrier protein] + NADP+ <=> Acetoacetyl-[acp] + NADPH + H+ (R04533, EC 1.1.1.100). Catalysed by 3-oxoacyl-[acyl-carrier protein] reductase: fabG (HPGAM_02875).
(3) (3R)-3-Hydroxybutanoyl-[acyl-carrier protein] <=> But-2-enoyl-[acyl-carrier protein]. (3R)-3-Hydroxybutanoyl-[acyl-carrier protein] <=> But-2-enoyl-[acyl-carrier protein] + H2O (R04428, EC 4.2.1.59). Catalysed by 3-hydroxyacyl-[acyl-carrier-protein] dehydratase: fabZ (HPGAM_07120).
(4) But-2-enoyl-[acyl-carrier protein] <=> Butyryl-[acp]. Butyryl-[acp] + NAD+ <=> But-2-enoyl-[acyl-carrier protein] + NADH + H+ (R04429, EC 1.3.1.9). Catalysed by enoyl-[acyl-carrier protein] reductase I: HPGAM_00995. Alternatively: Butyryl-[acp] + NADP+ <=> But-2-enoyl-[acyl-carrier protein] + NADPH + H+ (R04430, EC 1.3.1.10). Catalysed by enoyl-[acyl-carrier protein] reductase I: HPGAM_00995.
(5) Butyryl-[acp] + Malonyl-[acyl-carrier protein] => 3-Oxohexanoyl-[acp]. Butyryl-[acp] + Malonyl-[acyl-carrier protein] <=> 3-Oxohexanoyl-[acp] + CO2 + Acyl-carrier protein (R04952, EC 2.3.1.179). Catalysed by 3-oxoacyl-[acyl-carrier-protein] synthase II: HPGAM_02865.
(6) 3-Oxohexanoyl-[acp] <=> (3R)-3-Hydroxyhexanoyl-[acyl-carrier protein]. (3R)-3-Hydroxyhexanoyl-[acyl-carrier protein] + NADP+ <=> 3-Oxohexanoyl-[acp] + NADPH + H+ (R04953, EC 1.1.1.100). Catalysed by 3-oxoacyl-[acyl-carrier protein] reductase: fabG.
(7) (3R)-3-Hydroxyhexanoyl-[acyl-carrier protein] <=> trans-Hex-2-enoyl-[acp]. (3R)-3-Hydroxyhexanoyl-[acyl-carrier protein] <=> trans-Hex-2-enoyl-[acp] + H2O (R04954, EC 4.2.1.59). Catalysed by 3-hydroxyacyl-[acyl-carrier-protein] dehydratase: fabZ.
(8) trans-Hex-2-enoyl-[acp] <=> Hexanoyl-[acp]. Hexanoyl-[acp] + NAD+ <=> trans-Hex-2-enoyl-[acp] + NADH + H+ (R04955, EC 1.3.1.9). Catalysed by enoyl-[acyl-carrier protein] reductase I: HPGAM_00995. Alternatively: Hexanoyl-[acp] + NADP+ <=> trans-Hex-2-enoyl-[acp] + NADPH + H+ (R04956, EC 1.3.1.10). Catalysed by enoyl-[acyl-carrier protein] reductase I: HPGAM_00995.
(9) Hexanoyl-[acp] + Malonyl-[acyl-carrier protein] => 3-Oxooctanoyl-[acp]. Hexanoyl-[acp] + Malonyl-[acyl-carrier protein] <=> 3-Oxooctanoyl-[acp] + CO2 + Acyl-carrier protein (R04957, EC 2.3.1.179). Catalysed by 3-oxoacyl-[acyl-carrier-protein] synthase II: HPGAM_02865.
(10) 3-Oxooctanoyl-[acp] <=> (3R)-3-Hydroxyoctanoyl-[acyl-carrier protein]. (3R)-3-Hydroxyoctanoyl-[acyl-carrier protein] + NADP+ <=> 3-Oxooctanoyl-[acp] + NADPH + H+ (R04536, EC 1.1.1.100). Catalysed by 3-oxoacyl-[acyl-carrier protein] reductase: fabG.
(11) (3R)-3-Hydroxyoctanoyl-[acyl-carrier protein] <=> trans-Oct-2-enoyl-[acp]. (3R)-3-Hydroxyoctanoyl-[acyl-carrier protein] <=> trans-Oct-2-enoyl-[acp] + H2O (R04537, EC 4.2.1.59). Catalysed by 3-hydroxyacyl-[acyl-carrier-protein] dehydratase: fabZ.
(12) trans-Oct-2-enoyl-[acp] <=> Octanoyl-[acp]. Octanoyl-[acp] + NAD+ <=> trans-Oct-2-enoyl-[acp] + NADH + H+ (R04958, EC 1.3.1.9). Catalysed by enoyl-[acyl-carrier protein] reductase I: HPGAM_00995. Alternatively: Octanoyl-[acp] + NADP+ <=> trans-Oct-2-enoyl-[acp] + NADPH + H+ (R04959, EC 1.3.1.10). Catalysed by enoyl-[acyl-carrier protein] reductase I: HPGAM_00995.
(13) Octanoyl-[acp] + Malonyl-[acyl-carrier protein] => 3-Oxodecanoyl-[acp]. Octanoyl-[acp] + Malonyl-[acyl-carrier protein] <=> 3-Oxodecanoyl-[acp] + CO2 + Acyl-carrier protein (R04960, EC 2.3.1.179). Catalysed by 3-oxoacyl-[acyl-carrier-protein] synthase II: HPGAM_02865.
(14) 3-Oxodecanoyl-[acp] <=> (3R)-3-Hydroxydecanoyl-[acyl-carrier protein]. (3R)-3-Hydroxydecanoyl-[acyl-carrier protein] + NADP+ <=> 3-Oxodecanoyl-[acp] + NADPH (R04534, EC 1.1.1.100). Catalysed by 3-oxoacyl-[acyl-carrier protein] reductase: fabG.
(15) (3R)-3-Hydroxydecanoyl-[acyl-carrier protein] <=> trans-Dec-2-enoyl-[acp]. (3R)-3-Hydroxydecanoyl-[acyl-carrier protein] <=> trans-Dec-2-enoyl-[acp] + H2O (R04535, EC 4.2.1.59). Catalysed by 3-hydroxyacyl-[acyl-carrier-protein] dehydratase: fabZ.
(16) trans-Dec-2-enoyl-[acp] <=> Decanoyl-[acp]. Decanoyl-[acp] + NAD+ <=> trans-Dec-2-enoyl-[acp] + NADH + H+ (R04961, EC 1.3.1.9). Catalysed by enoyl-[acyl-carrier protein] reductase I: HPGAM_00995. Alternatively: Decanoyl-[acp] + NADP+ <=> trans-Dec-2-enoyl-[acp] + NADPH + H+ (R04962, EC 1.3.1.10). Catalysed by enoyl-[acyl-carrier protein] reductase I: HPGAM_00995.
(17) Decanoyl-[acp] + Malonyl-[acyl-carrier protein] => 3-Oxododecanoyl-[acp]. Decanoyl-[acp] + Malonyl-[acyl-carrier protein] <=> 3-Oxododecanoyl-[acp] + CO2 + Acyl-carrier protein (R04963, EC 2.3.1.179). Catalysed by 3-oxoacyl-[acyl-carrier-protein] synthase II: HPGAM_02865.
(18) 3-Oxododecanoyl-[acp] <=> (3R)-3-Hydroxydodecanoyl-[acyl-carrier protein]. (3R)-3-Hydroxydodecanoyl-[acyl-carrier protein] + NADP+ <=> 3-Oxododecanoyl-[acp] + NADPH + H+ (R04964, EC 1.1.1.100). Catalysed by 3-oxoacyl-[acyl-carrier protein] reductase: fabG.
(19) (3R)-3-Hydroxydodecanoyl-[acyl-carrier protein] <=> trans-Dodec-2-enoyl-[acp]. (3R)-3-Hydroxydodecanoyl-[acyl-carrier protein] <=> trans-Dodec-2-enoyl-[acp] + H2O (R04965, EC 4.2.1.59). Catalysed by 3-hydroxyacyl-[acyl-carrier-protein] dehydratase: fabZ.
(20) trans-Dodec-2-enoyl-[acp] <=> Dodecanoyl-[acyl-carrier protein]. Dodecanoyl-[acyl-carrier protein] + NAD+ <=> trans-Dodec-2-enoyl-[acp] + NADH + H+ (R04724, EC 1.3.1.9). Catalysed by enoyl-[acyl-carrier protein] reductase I: HPGAM_00995. Alternatively: Dodecanoyl-[acyl-carrier protein] + NADP+ <=> trans-Dodec-2-enoyl-[acp] + NADPH + H+ (R04725, EC 1.3.1.10). Catalysed by enoyl-[acyl-carrier protein] reductase I: HPGAM_00995.
(21) Dodecanoyl-[acyl-carrier protein] + Malonyl-[acyl-carrier protein] => 3-Oxotetradecanoyl-[acp]. Dodecanoyl-[acyl-carrier protein] + Malonyl-[acyl-carrier protein] <=> 3-Oxotetradecanoyl-[acp] + CO2 + Acyl-carrier protein (R04726, EC 2.3.1.179). Catalysed by 3-oxoacyl-[acyl-carrier-protein] synthase II: HPGAM_02865.
(22) 3-Oxotetradecanoyl-[acp] <=> (3R)-3-Hydroxytetradecanoyl-[acyl-carrier protein]. (3R)-3-Hydroxytetradecanoyl-[acyl-carrier protein] + NADP+ <=> 3-Oxotetradecanoyl-[acp] + NADPH + H+ (R04566, EC 1.1.1.100). Catalysed by 3-oxoacyl-[acyl-carrier protein] reductase: fabG.
(23) (3R)-3-Hydroxytetradecanoyl-[acyl-carrier protein] <=> trans-Tetradec-2-enoyl-[acp]. (3R)-3-Hydroxytetradecanoyl-[acyl-carrier protein] <=> trans-Tetradec-2-enoyl-[acp] + H2O (R04568, EC 4.2.1.59). Catalysed by 3-hydroxyacyl-[acyl-carrier-protein] dehydratase: fabZ.
(24) trans-Tetradec-2-enoyl-[acp] <=> Tetradecanoyl-[acp]. Tetradecanoyl-[acp] + NAD+ <=> trans-Tetradec-2-enoyl-[acp] + NADH + H+ (R04966, EC 1.3.1.9). Catalysed by enoyl-[acyl-carrier protein] reductase I: HPGAM_00995. Alternatively: Tetradecanoyl-[acp] + NADP+ <=> trans-Tetradec-2-enoyl-[acp] + NADPH + H+ (R04967, EC 1.3.1.10). Catalysed by enoyl-[acyl-carrier protein] reductase I: HPGAM_00995.
(25) Tetradecanoyl-[acp] + Malonyl-[acyl-carrier protein] => 3-Oxohexadecanoyl-[acp]. Tetradecanoyl-[acp] + Malonyl-[acyl-carrier protein] <=> 3-Oxohexadecanoyl-[acp] + CO2 + Acyl-carrier protein (R04968, EC 2.3.1.179). Catalysed by 3-oxoacyl-[acyl-carrier-protein] synthase II: HPGAM_02865.
(26) 3-Oxohexadecanoyl-[acp] <=> (3R)-3-Hydroxypalmitoyl-[acyl-carrier protein]. (3R)-3-Hydroxypalmitoyl-[acyl-carrier protein] + NADP+ <=> 3-Oxohexadecanoyl-[acp] + NADPH + H+ (R04543, EC 1.1.1.100). Catalysed by 3-oxoacyl-[acyl-carrier protein] reductase: fabG.
(27) (3R)-3-Hydroxypalmitoyl-[acyl-carrier protein] <=> trans-Hexadec-2-enoyl-[acp]. (3R)-3-Hydroxypalmitoyl-[acyl-carrier protein] <=> trans-Hexadec-2-enoyl-[acp] + H2O (R04544, EC 4.2.1.59). Catalysed by 3-hydroxyacyl-[acyl-carrier-protein] dehydratase: fabZ.
(28) trans-Hexadec-2-enoyl-[acp] <=> Hexadecanoyl-[acp]. Hexadecanoyl-[acp] + NAD+ <=> trans-Hexadec-2-enoyl-[acp] + NADH + H+ (R04969, EC 1.3.1.9). Catalysed by enoyl-[acyl-carrier protein] reductase I: HPGAM_00995. Alternatively: Hexadecanoyl-[acp] + NADP+ <=> trans-Hexadec-2-enoyl-[acp] + NADPH + H+ (R04970, EC 1.3.1.10). Catalysed by enoyl-[acyl-carrier protein] reductase I: HPGAM_00995.

[Fatty acid biosynthesis, initiation (module M00082, complete in this genome)]
(1) Acetyl-CoA <=> Malonyl-CoA. ATP + Acetyl-CoA + HCO3- <=> ADP + Orthophosphate + Malonyl-CoA (R00742, EC 6.4.1.2). Catalysed by acetyl-CoA carboxylase, biotin carboxylase subunit: HPGAM_05565; acetyl-CoA carboxylase carboxyl transferase subunit alpha: HPGAM_02860; acetyl-CoA carboxylase carboxyl transferase subunit beta: HPGAM_04915; acetyl-CoA carboxylase biotin carboxyl carrier protein: HPGAM_05560.
(2) Malonyl-CoA => Malonyl-[acyl-carrier protein]. Malonyl-CoA + Acyl-carrier protein <=> CoA + Malonyl-[acyl-carrier protein] (R01626, EC 2.3.1.39). Catalysed by [acyl-carrier-protein] S-malonyltransferase: HPGAM_00490.
(3) From the substrate of step 1: Acetyl-CoA => Acetyl-[acyl-carrier protein]. Reaction R01624. No gene is listed for this step.
(4) Acetyl-[acyl-carrier protein] + Malonyl-[acyl-carrier protein] => Acetoacetyl-[acp]. Reaction R04355 (HPGAM_02865), as in step 1 of module M00083.
Alternative to steps 3-4: Acetyl-CoA + Malonyl-[acyl-carrier protein] => Acetoacetyl-[acp]. Acetyl-CoA + Malonyl-[acyl-carrier protein] <=> Acetoacetyl-[acp] + CoA + CO2 (R10707, EC 2.3.1.180). Catalysed by 3-oxoacyl-[acyl-carrier-protein] synthase III: HPGAM_01150.

[Further reactions]
Acyl-[acyl-carrier protein] + Malonyl-[acyl-carrier protein] => 3-Oxoacyl-[acyl-carrier protein]. Acyl-[acyl-carrier protein] + Malonyl-[acyl-carrier protein] <=> 3-Oxoacyl-[acyl-carrier protein] + CO2 + Acyl-carrier protein (R02768, EC 2.3.1.179). Catalysed by 3-oxoacyl-[acyl-carrier-protein] synthase II: HPGAM_02865.
3-Oxoacyl-[acyl-carrier protein] <=> (3R)-3-Hydroxyacyl-[acyl-carrier protein]. (3R)-3-Hydroxyacyl-[acyl-carrier protein] + NADP+ <=> 3-Oxoacyl-[acyl-carrier protein] + NADPH + H+ (R02767, EC 1.1.1.100). Catalysed by 3-oxoacyl-[acyl-carrier protein] reductase: fabG.
(3R)-3-Hydroxyacyl-[acyl-carrier protein] <=> trans-2,3-Dehydroacyl-[acyl-carrier protein]. (3R)-3-Hydroxyacyl-[acyl-carrier protein] <=> trans-2,3-Dehydroacyl-[acyl-carrier protein] + H2O (R10208, EC 4.2.1.59). Catalysed by 3-hydroxyacyl-[acyl-carrier-protein] dehydratase: fabZ.
trans-2,3-Dehydroacyl-[acyl-carrier protein] <=> Acyl-[acyl-carrier protein]. Acyl-[acyl-carrier protein] + NAD+ <=> trans-2,3-Dehydroacyl-[acyl-carrier protein] + NADH + H+ (R01403, EC 1.3.1.9). Catalysed by enoyl-[acyl-carrier protein] reductase I: HPGAM_00995.
trans-2,3-Dehydroacyl-[acyl-carrier protein] <=> Acyl-[acyl-carrier protein]. Acyl-[acyl-carrier protein] + NADP+ <=> trans-2,3-Dehydroacyl-[acyl-carrier protein] + NADPH + H+ (R01404, EC 1.3.1.10). Catalysed by enoyl-[acyl-carrier protein] reductase I: HPGAM_00995.
Hexadecanoyl-[acp] + Malonyl-[acyl-carrier protein] => 3-Oxostearoyl-[acp]. Hexadecanoyl-[acp] + Malonyl-[acyl-carrier protein] <=> 3-Oxostearoyl-[acp] + Acyl-carrier protein + CO2 (R07762, EC 2.3.1.179). Catalysed by 3-oxoacyl-[acyl-carrier-protein] synthase II: HPGAM_02865.
3-Oxostearoyl-[acp] <=> (3R)-3-Hydroxyoctadecanoyl-[acyl-carrier protein]. 3-Oxostearoyl-[acp] + NADPH + H+ <=> (3R)-3-Hydroxyoctadecanoyl-[acyl-carrier protein] + NADP+ (R07763, EC 1.1.1.100). Catalysed by 3-oxoacyl-[acyl-carrier protein] reductase: fabG.
(3R)-3-Hydroxyoctadecanoyl-[acyl-carrier protein] <=> (2E)-Octadecenoyl-[acp]. (3R)-3-Hydroxyoctadecanoyl-[acyl-carrier protein] <=> (2E)-Octadecenoyl-[acp] + H2O (R07764, EC 2.3.1.-, 4.2.1.-). Catalysed by 3-hydroxyacyl-[acyl-carrier-protein] dehydratase: fabZ.
(2E)-Octadecenoyl-[acp] <=> Octadecanoyl-[acyl-carrier protein]. (2E)-Octadecenoyl-[acp] + NADH + H+ <=> Octadecanoyl-[acyl-carrier protein] + NAD+ (R07765, EC 1.3.1.9). Catalysed by enoyl-[acyl-carrier protein] reductase I: HPGAM_00995.

[Other genes on the map]
acpP (HPGAM_02870): acyl carrier protein [K02078]

[Compounds on the reference map, across all species]
Acetyl-CoA; Malonyl-CoA; Palmitoyl-CoA; Acyl-[acyl-carrier protein]; Acyl-carrier protein; Hexadecanoic acid; Malonate; Long-chain fatty acid; 3-Oxoacyl-[acyl-carrier protein]; trans-2,3-Dehydroacyl-[acyl-carrier protein]; (9Z)-Octadecenoic acid; Oleoyl-[acyl-carrier protein]; Malonyl-[acyl-carrier protein]; (3R)-3-Hydroxyacyl-[acyl-carrier protein]; Octadecanoic acid; Decanoic acid; Dodecanoic acid; Long-chain acyl-CoA; Acetyl-[acyl-carrier protein]; Octadecanoyl-[acyl-carrier protein]; cis-Dec-3-enoyl-[acp]; But-2-enoyl-[acyl-carrier protein]; (3R)-3-Hydroxybutanoyl-[acyl-carrier protein]; (3R)-3-Hydroxydecanoyl-[acyl-carrier protein]; (3R)-3-Hydroxyoctanoyl-[acyl-carrier protein]; (3R)-3-Hydroxypalmitoyl-[acyl-carrier protein]; (3R)-3-Hydroxytetradecanoyl-[acyl-carrier protein]; Dodecanoyl-[acyl-carrier protein]; Acetoacetyl-[acp]; Butyryl-[acp]; 3-Oxohexanoyl-[acp]; (3R)-3-Hydroxyhexanoyl-[acyl-carrier protein]; trans-Hex-2-enoyl-[acp]; Hexanoyl-[acp]; 3-Oxooctanoyl-[acp]; trans-Oct-2-enoyl-[acp]; Octanoyl-[acp]; 3-Oxodecanoyl-[acp]; trans-Dec-2-enoyl-[acp]; Decanoyl-[acp]; 3-Oxododecanoyl-[acp]; (3R)-3-Hydroxydodecanoyl-[acyl-carrier protein]; trans-Dodec-2-enoyl-[acp]; 3-Oxotetradecanoyl-[acp]; trans-Tetradec-2-enoyl-[acp]; Tetradecanoyl-[acp]; 3-Oxohexadecanoyl-[acp]; trans-Hexadec-2-enoyl-[acp]; Hexadecanoyl-[acp]; Octanoic acid; Tetradecanoic acid; (9Z)-Hexadecenoic acid; 3-Oxostearoyl-[acp]; (3R)-3-Hydroxyoctadecanoyl-[acyl-carrier protein]; (2E)-Octadecenoyl-[acp]; Hexadecenoyl-[acyl-carrier protein]; Long-chain acyl-[acyl-carrier protein]; n-7 Unsaturated acyl-[acyl-carrier protein]

[Modules complete in this genome]
Fatty acid biosynthesis, initiation (M00082)
Fatty acid biosynthesis, elongation (M00083)

[Related pathways]
Citrate cycle (TCA cycle); Fatty acid degradation; beta-Alanine metabolism; Glycerolipid metabolism; Glycerophospholipid metabolism; Pyruvate metabolism
